One subsystem of AGORA2 Bifidobacterium animalis subsp lactis BS 01, a genome-scale metabolic model of Bifidobacterium animalis subsp lactis BS 01, version 2.01: 3 reactions and 1 gene.

reaction | equation | compartment | EC | gene rule | PMID
Dimethylallyltranstransferase | Dimethylallyl diphosphate + Isopentenyl diphosphate => Geranyl diphosphate + Diphosphate | cytosol | 2.5.1.1 | FEM_RS05680 and unknown genes | -
Geranyltranstransferase | Geranyl diphosphate + Isopentenyl diphosphate => Farnesyl diphosphate + Diphosphate | cytosol | 2.5.1.10 | unknown genes and FEM_RS05680 | -
Farnesyltranstransferase | Farnesyl diphosphate + Isopentenyl diphosphate => 2-trans,6-trans,10-trans-geranylgeranyl diphosphate(3-) + Diphosphate | cytosol | 2.5.1.29 | FEM_RS05680 | -

Subsystem: Cholesterol metabolism